modelPP_Humantransferin (edkerk/pcSecYeastSpecies): Reactions with no subsystem (part 26 of 128)
Organism: Komagataella phaffii GS115
18083 reactions and 849 genes.

4351. PAS_chr1-1_0391_s_COPII_normal_ERGL1A_sec_Sec12p_Sar1p_Sec23p_Sec24p_Erv29p_Bet1p_Bos1p_complex Pre budding complex forming for soluble proteins (PAS_chr1-1_0391_COPII_normal_ERGL1A_sec_Sec12p_Sar1p_Sec23p_Sec24p_Erv29p_Bet1p_Bos1p_complex)
   H2O + GTP + PAS_chr1-1_0391 → Phosphate + H+ + GDP + PAS_chr1-1_0391_COP_coated  (endoplasmic reticulum)

4352. PAS_chr1-1_0391_s_COPII_normal_ERGL1A_sec_Sec12p_Sar1p_Shl23p_Lst1p_Erv29p_Bet1p_Bos1p_complex Pre budding complex forming for soluble proteins (PAS_chr1-1_0391_COPII_normal_ERGL1A_sec_Sec12p_Sar1p_Shl23p_Lst1p_Erv29p_Bet1p_Bos1p_complex)
   H2O + GTP + PAS_chr1-1_0391 → Phosphate + H+ + GDP + PAS_chr1-1_0391_COP_coated  (endoplasmic reticulum)

4353. PAS_chr1-1_0391 Mature (PAS_chr1-1_0391_Mature)
   PAS_chr1-1_0391 → PAS_chr1-1_0391_mature  (Golgi)

4354. PAS_chr1-1_0392 folding into m (PAS_chr1-1_0392_folding_m)
   PAS_chr1-1_0392_peptide → PAS_chr1-1_0392_folding  (mitochondrion)

4355. PAS_chr1-1_0392 Misfolding (PAS_chr1-1_0392_misfold_m)
   PAS_chr1-1_0392_folding → PAS_chr1-1_0392_misfolding  (mitochondrion)

4356. PAS_chr1-1_0392 Misfolding (PAS_chr1-1_0392_degradation_misfolding_m)
   PAS_chr1-1_0392_misfolding → PAS_chr1-1_0392_subunit  (mitochondrion)

4357. PAS chr1-1 0393 ERAD misfold sec Kar2p complex (PAS_chr1-1_0393_misfold_ERAD_sec_Kar2p_complex)
   24 ATP + 24 H2O + PAS_chr1-1_0393 → 24 ADP + 24 Phosphate + 24 H+ + PAS_chr1-1_0393_misf  (endoplasmic reticulum)

4358. PAS_chr1-1_0393_ERAD2B
   PAS_chr1-1_0393_misf → PAS_chr1-1_0393_misf_G1  (endoplasmic reticulum)

4359. PAS_chr1-1_0393_ER no real function3 (PAS_chr1-1_0393_ERAD3B)
   PAS_chr1-1_0393_misf_G1 → PAS_chr1-1_0393_misf_G2  (endoplasmic reticulum)

4360. PAS_chr1-1_0393_ER no real function4 (PAS_chr1-1_0393_ERAD4B)
   PAS_chr1-1_0393_misf_G2 → PAS_chr1-1_0393_misf_G3  (endoplasmic reticulum)

4361. PAS chr1-1 0393 GPImisfoldII (PAS_chr1-1_0393_ERAD5B)
   PAS_chr1-1_0393_misf_G3 → PAS_chr1-1_0393_misf_G4  (endoplasmic reticulum)

4362. PAS_chr1-1_0393_Survaliancecplx formation of misfoled protein_Yos9p_Hrd3p_Hrd1p_Usa1p_Der1p (PAS_chr1-1_0393_ERADL_sec_Ubc6p_Ubc7p_Yos9p_Hrd1p_Hrd3p_Der1p_Usa1p_complex)
   PAS_chr1-1_0393_misf_G4 → PAS_chr1-1_0393_misf_G5  (endoplasmic reticulum)

4363. PAS_chr1-1_0393_cycle_accumulation
   PAS_chr1-1_0393_misf → PAS_chr1-1_0393_misf2  (endoplasmic reticulum)

4364. PAS chr1-1 0393 cycle accumulation sec acc kar2p complex (PAS_chr1-1_0393_cycle_accumulation_sec_acc_Kar2p_complex)
   240 ATP + 240 H2O + PAS_chr1-1_0393_misf2 → 240 ADP + 240 Phosphate + 240 H+ + PAS_chr1-1_0393_misfolding_acc  (endoplasmic reticulum)

4365. PAS chr1-1 0393 ERAD sec Dsk2p Rad23p Uba1p complex (PAS_chr1-1_0393_ERAD7C_sec_Dsk2p_Rad23p_Uba1p_complex)
   PAS_chr1-1_0393_misf_G6 → PAS_chr1-1_0393_misfolding  (cytoplasm)

4366. PAS_chr1-1_0393_degradation_misfolding_c
   PAS_chr1-1_0393_misfolding → PAS_chr1-1_0393_subunit  (cytoplasm)

4367. r_PAS_chr1-1_0393_subunit_degradation
   1211 H2O + 1211 ATP + PAS_chr1-1_0393_subunit → 1211 H+ + 1211 Phosphate + 32 L-Glutamine + 70 L-Glutamate + 1211 ADP + 23 L-Methionine + 61 L-Serine + 50 L-Alanine + 51 L-Aspartate + 48 Glycine + 52 L-Asparagine + 41 L-Arginine + 13 L-Tryptophan + 62 L-Phenylalanine + 55 L-Lysine + 49 L-Tyrosine + 41 L-Threonine + 13 L-Cysteine + 84 L-Leucine + 19 L-Histidine + 66 L-Valine + 38 L-Proline + 65 L-Isoleucine  (cytoplasm)

4368. PAS_chr1-1_0393_COPII_TransM_ERGL1B_sec_Sec12p_Sar1p_Sec23p_Sec24p_Bet1p_Bos1p_complex Pre budding complex forming for soluble proteins (PAS_chr1-1_0393_COPII_TransM_ERGL1B_sec_Sec12p_Sar1p_Sec23p_Sec24p_Bet1p_Bos1p_complex)
   H2O + GTP + PAS_chr1-1_0393 → Phosphate + H+ + GDP + PAS_chr1-1_0393_COP_coated  (endoplasmic reticulum)

4369. PAS_chr1-1_0393_COPII_TransM_ERGL1B_sec_Sec12p_Sar1p_Shl23p_Lst1p_Bet1p_Bos1p_complex Pre budding complex forming for soluble proteins (PAS_chr1-1_0393_COPII_TransM_ERGL1B_sec_Sec12p_Sar1p_Shl23p_Lst1p_Bet1p_Bos1p_complex)
   H2O + GTP + PAS_chr1-1_0393 → Phosphate + H+ + GDP + PAS_chr1-1_0393_COP_coated  (endoplasmic reticulum)

4370. PAS_chr1-1_0393 Mature (PAS_chr1-1_0393_Mature)
   PAS_chr1-1_0393 → PAS_chr1-1_0393_mature  (Golgi)

4371. PAS_chr1-1_0395_degradation_misfolding_c
   PAS_chr1-1_0395_misfolding → PAS_chr1-1_0395_subunit  (cytoplasm)

4372. r_PAS_chr1-1_0395_subunit_degradation
   826 H2O + 826 ATP + PAS_chr1-1_0395_subunit → 826 H+ + 826 Phosphate + 14 L-Glutamine + 44 L-Glutamate + 826 ADP + 12 L-Methionine + 58 L-Serine + 17 L-Alanine + 50 L-Aspartate + 37 Glycine + 43 L-Asparagine + 17 L-Arginine + 16 L-Tryptophan + 32 L-Phenylalanine + 31 L-Lysine + 19 L-Tyrosine + 37 L-Threonine + L-Cysteine + 58 L-Leucine + 18 L-Histidine + 42 L-Valine + 41 L-Proline + 50 L-Isoleucine  (cytoplasm)

4373. PAS chr1-1 0395 M8 GLNG Golgi N linked glycosylation I sec Och1p complex (PAS_chr1-1_0395_GLNG_Golgi_N_linked_glycosylation_I_sec_Och1p_complex)
   GDP-D-mannose + PAS_chr1-1_0395_M8 → GDP + PAS_chr1-1_0395_M8_GNG_G1  (Golgi)

4374. PAS chr1-1 0395 M8 GLNG Golgi N linked glycosylation II sec MPOLI complex (PAS_chr1-1_0395_GLNG_Golgi_N_linked_glycosylation_II_sec_MPOLI_complex)
   1.8 GDP-D-mannose + PAS_chr1-1_0395_M8_GNG_G1 → 1.8 GDP + PAS_chr1-1_0395_M8_GNG_G2  (Golgi)

4375. PAS chr1-1 0395 M8 GLNG Golgi N linked glycosylation III sec MPoLII complex (PAS_chr1-1_0395_GLNG_Golgi_N_linked_glycosylation_III_sec_MPoLII_complex)
   6 GDP-D-mannose + PAS_chr1-1_0395_M8_GNG_G2 → 6 GDP + PAS_chr1-1_0395_M8_GNG_G3  (Golgi)

4376. PAS chr1-1 0395 M8 GLNG Golgi N linked glycosylation II sec Mnn2pA complex (PAS_chr1-1_0395_GLNG_Golgi_N_linked_glycosylation_II_sec_Mnn2pA_complex)
   0.2 GDP-D-mannose + PAS_chr1-1_0395_M8_GNG_G3 → 0.2 GDP + PAS_chr1-1_0395_M8_GNG_G4  (Golgi)

4377. PAS_chr1-1_0395_M8_GNG_G4 Mature (PAS_chr1-1_0395_Mature)
   PAS_chr1-1_0395_M8_GNG_G4 → PAS_chr1-1_0395_M8_GNG_G4_mature  (Golgi)

4378. PAS chr1-1 0395 M8 GLNG Golgi N linked glycosylation II sec Mnn2pB complex (PAS_chr1-1_0395_GLNG_Golgi_N_linked_glycosylation_II_sec_Mnn2pB_complex)
   0.2 GDP-D-mannose + PAS_chr1-1_0395_M8_GNG_G3 → 0.2 GDP + PAS_chr1-1_0395_M8_GNG_G4  (Golgi)

4379. PAS chr1-1 0395 M8 GLNG Golgi N linked glycosylation II sec Mnn2pC complex (PAS_chr1-1_0395_GLNG_Golgi_N_linked_glycosylation_II_sec_Mnn2pC_complex)
   0.2 GDP-D-mannose + PAS_chr1-1_0395_M8_GNG_G3 → 0.2 GDP + PAS_chr1-1_0395_M8_GNG_G4  (Golgi)

4380. PAS chr1-1 0401 ERAD misfold sec Kar2p complex (PAS_chr1-1_0401_misfold_ERAD_sec_Kar2p_complex)
   7 ATP + 7 H2O + PAS_chr1-1_0401 → 7 ADP + 7 Phosphate + 7 H+ + PAS_chr1-1_0401_misf  (endoplasmic reticulum)

4381. PAS_chr1-1_0401_ERAD2B
   PAS_chr1-1_0401_misf → PAS_chr1-1_0401_misf_G1  (endoplasmic reticulum)

4382. PAS_chr1-1_0401_ER no real function3 (PAS_chr1-1_0401_ERAD3B)
   PAS_chr1-1_0401_misf_G1 → PAS_chr1-1_0401_misf_G2  (endoplasmic reticulum)

4383. PAS_chr1-1_0401_ER no real function4 (PAS_chr1-1_0401_ERAD4B)
   PAS_chr1-1_0401_misf_G2 → PAS_chr1-1_0401_misf_G3  (endoplasmic reticulum)

4384. PAS chr1-1 0401 GPImisfoldII (PAS_chr1-1_0401_ERAD5B)
   PAS_chr1-1_0401_misf_G3 → PAS_chr1-1_0401_misf_G4  (endoplasmic reticulum)

4385. PAS_chr1-1_0401_Survaliancecplx formation of misfoled protein_Yos9p_Hrd3p_Hrd1p_Usa1p_Der1p (PAS_chr1-1_0401_ERADL_sec_Ubc6p_Ubc7p_Yos9p_Hrd1p_Hrd3p_Der1p_Usa1p_complex)
   PAS_chr1-1_0401_misf_G4 → PAS_chr1-1_0401_misf_G5  (endoplasmic reticulum)

4386. PAS_chr1-1_0401_cycle_accumulation
   PAS_chr1-1_0401_misf → PAS_chr1-1_0401_misf2  (endoplasmic reticulum)

4387. PAS chr1-1 0401 cycle accumulation sec acc kar2p complex (PAS_chr1-1_0401_cycle_accumulation_sec_acc_Kar2p_complex)
   70 ATP + 70 H2O + PAS_chr1-1_0401_misf2 → 70 ADP + 70 Phosphate + 70 H+ + PAS_chr1-1_0401_misfolding_acc  (endoplasmic reticulum)

4388. PAS chr1-1 0401 ERAD sec Dsk2p Rad23p Uba1p complex (PAS_chr1-1_0401_ERAD7C_sec_Dsk2p_Rad23p_Uba1p_complex)
   PAS_chr1-1_0401_misf_G6 → PAS_chr1-1_0401_misfolding  (cytoplasm)

4389. PAS_chr1-1_0401_degradation_misfolding_c
   PAS_chr1-1_0401_misfolding → PAS_chr1-1_0401_subunit  (cytoplasm)

4390. r_PAS_chr1-1_0401_subunit_degradation
   357 H2O + 357 ATP + PAS_chr1-1_0401_subunit → 357 H+ + 357 Phosphate + 6 L-Glutamine + 7 L-Glutamate + 357 ADP + 12 L-Methionine + 13 L-Serine + 23 L-Alanine + 12 L-Aspartate + 23 Glycine + 7 L-Asparagine + 15 L-Arginine + 6 L-Tryptophan + 22 L-Phenylalanine + 17 L-Lysine + 13 L-Tyrosine + 19 L-Threonine + 4 L-Cysteine + 27 L-Leucine + 4 L-Histidine + 18 L-Valine + 15 L-Proline + 13 L-Isoleucine  (cytoplasm)

4391. PAS_chr1-1_0401_COPII_TransM_ERGL1B_sec_Sec12p_Sar1p_Sec23p_Sec24p_Bet1p_Bos1p_complex Pre budding complex forming for soluble proteins (PAS_chr1-1_0401_COPII_TransM_ERGL1B_sec_Sec12p_Sar1p_Sec23p_Sec24p_Bet1p_Bos1p_complex)
   H2O + GTP + PAS_chr1-1_0401 → Phosphate + H+ + GDP + PAS_chr1-1_0401_COP_coated  (endoplasmic reticulum)

4392. PAS_chr1-1_0401_COPII_TransM_ERGL1B_sec_Sec12p_Sar1p_Shl23p_Lst1p_Bet1p_Bos1p_complex Pre budding complex forming for soluble proteins (PAS_chr1-1_0401_COPII_TransM_ERGL1B_sec_Sec12p_Sar1p_Shl23p_Lst1p_Bet1p_Bos1p_complex)
   H2O + GTP + PAS_chr1-1_0401 → Phosphate + H+ + GDP + PAS_chr1-1_0401_COP_coated  (endoplasmic reticulum)

4393. PAS_chr1-1_0401 Mature (PAS_chr1-1_0401_Mature)
   PAS_chr1-1_0401 → PAS_chr1-1_0401_mature  (Golgi)

4394. PAS chr1-1 0411 ERAD misfold sec Kar2p complex (PAS_chr1-1_0411_misfold_ERAD_sec_Kar2p_complex)
   11 ATP + 11 H2O + PAS_chr1-1_0411 → 11 ADP + 11 Phosphate + 11 H+ + PAS_chr1-1_0411_misf  (endoplasmic reticulum)

4395. PAS_chr1-1_0411_ERAD2B
   PAS_chr1-1_0411_misf → PAS_chr1-1_0411_misf_G1  (endoplasmic reticulum)

4396. PAS_chr1-1_0411_ER no real function3 (PAS_chr1-1_0411_ERAD3B)
   PAS_chr1-1_0411_misf_G1 → PAS_chr1-1_0411_misf_G2  (endoplasmic reticulum)

4397. PAS_chr1-1_0411_ER no real function4 (PAS_chr1-1_0411_ERAD4B)
   PAS_chr1-1_0411_misf_G2 → PAS_chr1-1_0411_misf_G3  (endoplasmic reticulum)

4398. PAS chr1-1 0411 GPImisfoldII (PAS_chr1-1_0411_ERAD5B)
   PAS_chr1-1_0411_misf_G3 → PAS_chr1-1_0411_misf_G4  (endoplasmic reticulum)

4399. PAS chr1-1 0411 sec Ubc6p Ubc7p Hrd1p Hrd3p Der1p complex (PAS_chr1-1_0411_ERADM_sec_Ubc6p_Ubc7p_Hrd1p_Hrd3p_Der1p_complex)
   PAS_chr1-1_0411_misf_G4 → PAS_chr1-1_0411_misf_G5  (endoplasmic reticulum)

4400. PAS_chr1-1_0411_ERADM2_sec_Ubc6p_Ubc7p_Doa10p_complex
   PAS_chr1-1_0411_misf_G4 → PAS_chr1-1_0411_misf_G5  (endoplasmic reticulum)

4401. PAS_chr1-1_0411_cycle_accumulation
   PAS_chr1-1_0411_misf → PAS_chr1-1_0411_misf2  (endoplasmic reticulum)

4402. PAS chr1-1 0411 cycle accumulation sec acc kar2p complex (PAS_chr1-1_0411_cycle_accumulation_sec_acc_Kar2p_complex)
   110 ATP + 110 H2O + PAS_chr1-1_0411_misf2 → 110 ADP + 110 Phosphate + 110 H+ + PAS_chr1-1_0411_misfolding_acc  (endoplasmic reticulum)

4403. PAS chr1-1 0411 ERAD sec Dsk2p Rad23p Uba1p complex (PAS_chr1-1_0411_ERAD7C_sec_Dsk2p_Rad23p_Uba1p_complex)
   PAS_chr1-1_0411_misf_G6 → PAS_chr1-1_0411_misfolding  (cytoplasm)

4404. PAS_chr1-1_0411_degradation_misfolding_c
   PAS_chr1-1_0411_misfolding → PAS_chr1-1_0411_subunit  (cytoplasm)

4405. r_PAS_chr1-1_0411_subunit_degradation
   543 H2O + 543 ATP + PAS_chr1-1_0411_subunit → 543 H+ + 543 Phosphate + 13 L-Glutamine + 14 L-Glutamate + 543 ADP + 11 L-Methionine + 24 L-Serine + 12 L-Alanine + 16 L-Aspartate + 33 Glycine + 20 L-Asparagine + 16 L-Arginine + 12 L-Tryptophan + 29 L-Phenylalanine + 20 L-Lysine + 25 L-Tyrosine + 18 L-Threonine + 9 L-Cysteine + 63 L-Leucine + 7 L-Histidine + 26 L-Valine + 17 L-Proline + 34 L-Isoleucine  (cytoplasm)

4406. PAS_chr1-1_0411_COPII_TransM_ERGL1B_sec_Sec12p_Sar1p_Sec23p_Sec24p_Bet1p_Bos1p_complex Pre budding complex forming for soluble proteins (PAS_chr1-1_0411_COPII_TransM_ERGL1B_sec_Sec12p_Sar1p_Sec23p_Sec24p_Bet1p_Bos1p_complex)
   H2O + GTP + PAS_chr1-1_0411 → Phosphate + H+ + GDP + PAS_chr1-1_0411_COP_coated  (endoplasmic reticulum)

4407. PAS_chr1-1_0411_COPII_TransM_ERGL1B_sec_Sec12p_Sar1p_Shl23p_Lst1p_Bet1p_Bos1p_complex Pre budding complex forming for soluble proteins (PAS_chr1-1_0411_COPII_TransM_ERGL1B_sec_Sec12p_Sar1p_Shl23p_Lst1p_Bet1p_Bos1p_complex)
   H2O + GTP + PAS_chr1-1_0411 → Phosphate + H+ + GDP + PAS_chr1-1_0411_COP_coated  (endoplasmic reticulum)

4408. PAS_chr1-1_0411 Mature (PAS_chr1-1_0411_Mature)
   PAS_chr1-1_0411 → PAS_chr1-1_0411_mature  (Golgi)

4409. PAS_chr1-1_0418_degradation_misfolding_c
   PAS_chr1-1_0418_misfolding → PAS_chr1-1_0418_subunit  (cytoplasm)

4410. r_PAS_chr1-1_0418_subunit_degradation
   339 H2O + 339 ATP + PAS_chr1-1_0418_subunit → 339 H+ + 339 Phosphate + 6 L-Glutamine + 7 L-Glutamate + 339 ADP + 6 L-Methionine + 19 L-Serine + 24 L-Alanine + 9 L-Aspartate + 24 Glycine + 10 L-Asparagine + 4 L-Arginine + 7 L-Tryptophan + 19 L-Phenylalanine + 5 L-Lysine + 10 L-Tyrosine + 23 L-Threonine + 4 L-Cysteine + 27 L-Leucine + 3 L-Histidine + 23 L-Valine + 13 L-Proline + 19 L-Isoleucine  (cytoplasm)

4411. PAS chr1-1 0418 M8 GLNG Golgi N linked glycosylation I sec Och1p complex (PAS_chr1-1_0418_GLNG_Golgi_N_linked_glycosylation_I_sec_Och1p_complex)
   GDP-D-mannose + PAS_chr1-1_0418_M8 → GDP + PAS_chr1-1_0418_M8_GNG_G1  (Golgi)

4412. PAS chr1-1 0418 M8 GLNG Golgi N linked glycosylation II sec MPOLI complex (PAS_chr1-1_0418_GLNG_Golgi_N_linked_glycosylation_II_sec_MPOLI_complex)
   1.8 GDP-D-mannose + PAS_chr1-1_0418_M8_GNG_G1 → 1.8 GDP + PAS_chr1-1_0418_M8_GNG_G2  (Golgi)

4413. PAS chr1-1 0418 M8 GLNG Golgi N linked glycosylation III sec MPoLII complex (PAS_chr1-1_0418_GLNG_Golgi_N_linked_glycosylation_III_sec_MPoLII_complex)
   6 GDP-D-mannose + PAS_chr1-1_0418_M8_GNG_G2 → 6 GDP + PAS_chr1-1_0418_M8_GNG_G3  (Golgi)

4414. PAS chr1-1 0418 M8 GLNG Golgi N linked glycosylation II sec Mnn2pA complex (PAS_chr1-1_0418_GLNG_Golgi_N_linked_glycosylation_II_sec_Mnn2pA_complex)
   0.2 GDP-D-mannose + PAS_chr1-1_0418_M8_GNG_G3 → 0.2 GDP + PAS_chr1-1_0418_M8_GNG_G4  (Golgi)

4415. PAS_chr1-1_0418_M8_GNG_G4 Mature (PAS_chr1-1_0418_Mature)
   PAS_chr1-1_0418_M8_GNG_G4 → PAS_chr1-1_0418_M8_GNG_G4_mature  (Golgi)

4416. PAS chr1-1 0418 M8 GLNG Golgi N linked glycosylation II sec Mnn2pB complex (PAS_chr1-1_0418_GLNG_Golgi_N_linked_glycosylation_II_sec_Mnn2pB_complex)
   0.2 GDP-D-mannose + PAS_chr1-1_0418_M8_GNG_G3 → 0.2 GDP + PAS_chr1-1_0418_M8_GNG_G4  (Golgi)

4417. PAS chr1-1 0418 M8 GLNG Golgi N linked glycosylation II sec Mnn2pC complex (PAS_chr1-1_0418_GLNG_Golgi_N_linked_glycosylation_II_sec_Mnn2pC_complex)
   0.2 GDP-D-mannose + PAS_chr1-1_0418_M8_GNG_G3 → 0.2 GDP + PAS_chr1-1_0418_M8_GNG_G4  (Golgi)

4418. PAS_chr1-1_0420_degradation_misfolding_c
   PAS_chr1-1_0420_misfolding → PAS_chr1-1_0420_subunit  (cytoplasm)

4419. r_PAS_chr1-1_0420_subunit_degradation
   354 H2O + 354 ATP + PAS_chr1-1_0420_subunit → 354 H+ + 354 Phosphate + 5 L-Glutamine + 9 L-Glutamate + 354 ADP + 6 L-Methionine + 30 L-Serine + 16 L-Alanine + 16 L-Aspartate + 17 Glycine + 8 L-Asparagine + 13 L-Arginine + 3 L-Tryptophan + 27 L-Phenylalanine + 15 L-Lysine + 7 L-Tyrosine + 13 L-Threonine + 5 L-Cysteine + 38 L-Leucine + 7 L-Histidine + 12 L-Valine + 13 L-Proline + 14 L-Isoleucine  (cytoplasm)

4420. PAS chr1-1 0420 M8 GLNG Golgi N linked glycosylation I sec Och1p complex (PAS_chr1-1_0420_GLNG_Golgi_N_linked_glycosylation_I_sec_Och1p_complex)
   GDP-D-mannose + PAS_chr1-1_0420_M8 → GDP + PAS_chr1-1_0420_M8_GNG_G1  (Golgi)

4421. PAS chr1-1 0420 M8 GLNG Golgi N linked glycosylation II sec MPOLI complex (PAS_chr1-1_0420_GLNG_Golgi_N_linked_glycosylation_II_sec_MPOLI_complex)
   1.8 GDP-D-mannose + PAS_chr1-1_0420_M8_GNG_G1 → 1.8 GDP + PAS_chr1-1_0420_M8_GNG_G2  (Golgi)

4422. PAS chr1-1 0420 M8 GLNG Golgi N linked glycosylation III sec MPoLII complex (PAS_chr1-1_0420_GLNG_Golgi_N_linked_glycosylation_III_sec_MPoLII_complex)
   6 GDP-D-mannose + PAS_chr1-1_0420_M8_GNG_G2 → 6 GDP + PAS_chr1-1_0420_M8_GNG_G3  (Golgi)

4423. PAS chr1-1 0420 M8 GLNG Golgi N linked glycosylation II sec Mnn2pA complex (PAS_chr1-1_0420_GLNG_Golgi_N_linked_glycosylation_II_sec_Mnn2pA_complex)
   0.2 GDP-D-mannose + PAS_chr1-1_0420_M8_GNG_G3 → 0.2 GDP + PAS_chr1-1_0420_M8_GNG_G4  (Golgi)

4424. PAS_chr1-1_0420_M8_GNG_G4 Mature (PAS_chr1-1_0420_Mature)
   PAS_chr1-1_0420_M8_GNG_G4 → PAS_chr1-1_0420_M8_GNG_G4_mature  (Golgi)

4425. PAS chr1-1 0420 M8 GLNG Golgi N linked glycosylation II sec Mnn2pB complex (PAS_chr1-1_0420_GLNG_Golgi_N_linked_glycosylation_II_sec_Mnn2pB_complex)
   0.2 GDP-D-mannose + PAS_chr1-1_0420_M8_GNG_G3 → 0.2 GDP + PAS_chr1-1_0420_M8_GNG_G4  (Golgi)

4426. PAS chr1-1 0420 M8 GLNG Golgi N linked glycosylation II sec Mnn2pC complex (PAS_chr1-1_0420_GLNG_Golgi_N_linked_glycosylation_II_sec_Mnn2pC_complex)
   0.2 GDP-D-mannose + PAS_chr1-1_0420_M8_GNG_G3 → 0.2 GDP + PAS_chr1-1_0420_M8_GNG_G4  (Golgi)

4427. PAS_chr1-1_0428_degradation_misfolding_c
   PAS_chr1-1_0428_misfolding → PAS_chr1-1_0428_subunit  (cytoplasm)

4428. r_PAS_chr1-1_0428_subunit_degradation
   1415 H2O + 1415 ATP + PAS_chr1-1_0428_subunit → 1415 H+ + 1415 Phosphate + 34 L-Glutamine + 57 L-Glutamate + 1415 ADP + 36 L-Methionine + 80 L-Serine + 85 L-Alanine + 73 L-Aspartate + 66 Glycine + 47 L-Asparagine + 43 L-Arginine + 16 L-Tryptophan + 51 L-Phenylalanine + 62 L-Lysine + 28 L-Tyrosine + 60 L-Threonine + 18 L-Cysteine + 85 L-Leucine + 20 L-Histidine + 108 L-Valine + 47 L-Proline + 74 L-Isoleucine  (cytoplasm)

4429. PAS chr1-1 0428 M8 GLNG Golgi N linked glycosylation I sec Och1p complex (PAS_chr1-1_0428_GLNG_Golgi_N_linked_glycosylation_I_sec_Och1p_complex)
   2 GDP-D-mannose + PAS_chr1-1_0428_M8 → 2 GDP + PAS_chr1-1_0428_M8_GNG_G1  (Golgi)

4430. PAS chr1-1 0428 M8 GLNG Golgi N linked glycosylation II sec MPOLI complex (PAS_chr1-1_0428_GLNG_Golgi_N_linked_glycosylation_II_sec_MPOLI_complex)
   3.6 GDP-D-mannose + PAS_chr1-1_0428_M8_GNG_G1 → 3.6 GDP + PAS_chr1-1_0428_M8_GNG_G2  (Golgi)

4431. PAS chr1-1 0428 M8 GLNG Golgi N linked glycosylation III sec MPoLII complex (PAS_chr1-1_0428_GLNG_Golgi_N_linked_glycosylation_III_sec_MPoLII_complex)
   12 GDP-D-mannose + PAS_chr1-1_0428_M8_GNG_G2 → 12 GDP + PAS_chr1-1_0428_M8_GNG_G3  (Golgi)

4432. PAS chr1-1 0428 M8 GLNG Golgi N linked glycosylation II sec Mnn2pA complex (PAS_chr1-1_0428_GLNG_Golgi_N_linked_glycosylation_II_sec_Mnn2pA_complex)
   0.4 GDP-D-mannose + PAS_chr1-1_0428_M8_GNG_G3 → 0.4 GDP + PAS_chr1-1_0428_M8_GNG_G4  (Golgi)

4433. PAS_chr1-1_0428_M8_GNG_G4 Mature (PAS_chr1-1_0428_Mature)
   PAS_chr1-1_0428_M8_GNG_G4 → PAS_chr1-1_0428_M8_GNG_G4_mature  (Golgi)

4434. PAS chr1-1 0428 M8 GLNG Golgi N linked glycosylation II sec Mnn2pB complex (PAS_chr1-1_0428_GLNG_Golgi_N_linked_glycosylation_II_sec_Mnn2pB_complex)
   0.4 GDP-D-mannose + PAS_chr1-1_0428_M8_GNG_G3 → 0.4 GDP + PAS_chr1-1_0428_M8_GNG_G4  (Golgi)

4435. PAS chr1-1 0428 M8 GLNG Golgi N linked glycosylation II sec Mnn2pC complex (PAS_chr1-1_0428_GLNG_Golgi_N_linked_glycosylation_II_sec_Mnn2pC_complex)
   0.4 GDP-D-mannose + PAS_chr1-1_0428_M8_GNG_G3 → 0.4 GDP + PAS_chr1-1_0428_M8_GNG_G4  (Golgi)

4436. PAS_chr1-1_0432 folding into m (PAS_chr1-1_0432_folding_m)
   PAS_chr1-1_0432_peptide → PAS_chr1-1_0432_folding  (mitochondrion)

4437. PAS_chr1-1_0432 Misfolding (PAS_chr1-1_0432_misfold_m)
   PAS_chr1-1_0432_folding → PAS_chr1-1_0432_misfolding  (mitochondrion)

4438. PAS_chr1-1_0432 Misfolding (PAS_chr1-1_0432_degradation_misfolding_m)
   PAS_chr1-1_0432_misfolding → PAS_chr1-1_0432_subunit  (mitochondrion)

4439. PAS_chr1-1_0447_DSB_PDI_BIP_NEFS_complex Formation of folding complex with Kar2ATP and disulfide bond formation (PAS_chr1-1_0447_DSB_sec_BIP_NEFS_complex)
   9.175 ATP + 9.175 H2O + PAS_chr1-1_0447 → 9.175 ADP + 9.175 Phosphate + 9.175 H+ + PAS_chr1-1_0447_Kar2ATPcplx  (endoplasmic reticulum)

4440. PAS_chr1-1_0447_degradation_misfolding_c
   PAS_chr1-1_0447_misfolding → PAS_chr1-1_0447_subunit  (cytoplasm)

4441. r_PAS_chr1-1_0447_subunit_degradation
   477 H2O + 477 ATP + PAS_chr1-1_0447_subunit → 477 H+ + 477 Phosphate + 9 L-Glutamine + 27 L-Glutamate + 477 ADP + 2 L-Methionine + 21 L-Serine + 29 L-Alanine + 25 L-Aspartate + 23 Glycine + 13 L-Asparagine + 16 L-Arginine + 5 L-Tryptophan + 19 L-Phenylalanine + 26 L-Lysine + 8 L-Tyrosine + 21 L-Threonine + 3 L-Cysteine + 36 L-Leucine + 10 L-Histidine + 26 L-Valine + 26 L-Proline + 23 L-Isoleucine  (cytoplasm)

4442. PAS chr1-1 0447 DSB OG M1 M8 GLNG Golgi N linked glycosylation I sec Och1p complex (PAS_chr1-1_0447_GLNG_Golgi_N_linked_glycosylation_I_sec_Och1p_complex)
   GDP-D-mannose + PAS_chr1-1_0447_DSB_OG_M1_M8 → GDP + PAS_chr1-1_0447_DSB_OG_M1_M8_GNG_G1  (Golgi)

4443. PAS chr1-1 0447 DSB OG M1 M8 GLNG Golgi N linked glycosylation II sec MPOLI complex (PAS_chr1-1_0447_GLNG_Golgi_N_linked_glycosylation_II_sec_MPOLI_complex)
   1.8 GDP-D-mannose + PAS_chr1-1_0447_DSB_OG_M1_M8_GNG_G1 → 1.8 GDP + PAS_chr1-1_0447_DSB_OG_M1_M8_GNG_G2  (Golgi)

4444. PAS chr1-1 0447 DSB OG M1 M8 GLNG Golgi N linked glycosylation III sec MPoLII complex (PAS_chr1-1_0447_GLNG_Golgi_N_linked_glycosylation_III_sec_MPoLII_complex)
   6 GDP-D-mannose + PAS_chr1-1_0447_DSB_OG_M1_M8_GNG_G2 → 6 GDP + PAS_chr1-1_0447_DSB_OG_M1_M8_GNG_G3  (Golgi)

4445. PAS chr1-1 0447 DSB OG M1 M8 GLNG Golgi N linked glycosylation II sec Mnn2pA complex (PAS_chr1-1_0447_GLNG_Golgi_N_linked_glycosylation_II_sec_Mnn2pA_complex)
   0.2 GDP-D-mannose + PAS_chr1-1_0447_DSB_OG_M1_M8_GNG_G3 → 0.2 GDP + PAS_chr1-1_0447_DSB_OG_M1_M8_GNG_G4  (Golgi)

4446. PAS chr1-1 0447 DSB OG M1 M8 GNG G4 GLOG Golgi O linked manosylation I sec KTR complex (PAS_chr1-1_0447_GLOG_Golgi_O_linked_manosylation_I_sec_KTR_complex)
   4 GDP-D-mannose + PAS_chr1-1_0447_DSB_OG_M1_M8_GNG_G4 → 4 GDP + PAS_chr1-1_0447_DSB_OG_M1_M8_GNG_G4_GOG_G1  (Golgi)

4447. PAS_chr1-1_0447_DSB_OG_M1_M8_GNG_G4_GOG_G1 Mature (PAS_chr1-1_0447_Mature)
   PAS_chr1-1_0447_DSB_OG_M1_M8_GNG_G4_GOG_G1 → PAS_chr1-1_0447_DSB_OG_M1_M8_GNG_G4_GOG_G1_mature  (Golgi)

4448. PAS chr1-1 0447 DSB OG M1 M8 GLNG Golgi N linked glycosylation II sec Mnn2pB complex (PAS_chr1-1_0447_GLNG_Golgi_N_linked_glycosylation_II_sec_Mnn2pB_complex)
   0.2 GDP-D-mannose + PAS_chr1-1_0447_DSB_OG_M1_M8_GNG_G3 → 0.2 GDP + PAS_chr1-1_0447_DSB_OG_M1_M8_GNG_G4  (Golgi)

4449. PAS chr1-1 0447 DSB OG M1 M8 GLNG Golgi N linked glycosylation II sec Mnn2pC complex (PAS_chr1-1_0447_GLNG_Golgi_N_linked_glycosylation_II_sec_Mnn2pC_complex)
   0.2 GDP-D-mannose + PAS_chr1-1_0447_DSB_OG_M1_M8_GNG_G3 → 0.2 GDP + PAS_chr1-1_0447_DSB_OG_M1_M8_GNG_G4  (Golgi)

4450. PAS chr1-1 0459 GPI G6 ERAD sec Dsk2p Rad23p Uba1p complex (PAS_chr1-1_0459_ERAD7C_sec_Dsk2p_Rad23p_Uba1p_complex)
   PAS_chr1-1_0459_GPI_G6_misf_G6 → PAS_chr1-1_0459_misfolding  (cytoplasm)

4451. PAS_chr1-1_0459_degradation_misfolding_c
   PAS_chr1-1_0459_misfolding → PAS_chr1-1_0459_subunit  (cytoplasm)

4452. r_PAS_chr1-1_0459_subunit_degradation
   310 H2O + 310 ATP + PAS_chr1-1_0459_subunit → 310 H+ + 310 Phosphate + 7 L-Glutamine + 17 L-Glutamate + 310 ADP + 3 L-Methionine + 14 L-Serine + 19 L-Alanine + 14 L-Aspartate + 17 Glycine + 7 L-Asparagine + 11 L-Arginine + 2 L-Tryptophan + 17 L-Phenylalanine + 16 L-Lysine + 6 L-Tyrosine + 9 L-Threonine + L-Cysteine + 32 L-Leucine + 2 L-Histidine + 26 L-Valine + 9 L-Proline + 11 L-Isoleucine  (cytoplasm)

4453. PAS_chr1-1_0459_GPI_G6 Mature (PAS_chr1-1_0459_Mature)
   PAS_chr1-1_0459_GPI_G6 → PAS_chr1-1_0459_GPI_G6_mature  (Golgi)

4454. PAS_chr1-1_0459_GPI_G6_mature_GLER3_final demand (PAS_chr1-1_0459_GLER3_Final_demand)
   PAS_chr1-1_0459_mature → PAS_chr1-1_0459_folding  (endoplasmic reticulum)

4455. PAS_chr1-1_0475 folding into m (PAS_chr1-1_0475_folding_m)
   PAS_chr1-1_0475_peptide → PAS_chr1-1_0475_folding  (mitochondrion)

4456. PAS_chr1-1_0475 Misfolding (PAS_chr1-1_0475_misfold_m)
   PAS_chr1-1_0475_folding → PAS_chr1-1_0475_misfolding  (mitochondrion)

4457. PAS_chr1-1_0475 Misfolding (PAS_chr1-1_0475_degradation_misfolding_m)
   PAS_chr1-1_0475_misfolding → PAS_chr1-1_0475_subunit  (mitochondrion)

4458. PAS_chr1-1_0484 folding into m (PAS_chr1-1_0484_folding_m)
   PAS_chr1-1_0484_peptide → PAS_chr1-1_0484_folding  (mitochondrion)

4459. PAS_chr1-1_0484 Misfolding (PAS_chr1-1_0484_misfold_m)
   PAS_chr1-1_0484_folding → PAS_chr1-1_0484_misfolding  (mitochondrion)

4460. PAS_chr1-1_0484 Misfolding (PAS_chr1-1_0484_degradation_misfolding_m)
   PAS_chr1-1_0484_misfolding → PAS_chr1-1_0484_subunit  (mitochondrion)

4461. PAS_chr1-1_0498_degradation_misfolding_c
   PAS_chr1-1_0498_misfolding → PAS_chr1-1_0498_subunit  (cytoplasm)

4462. r_PAS_chr1-1_0498_subunit_degradation
   332 H2O + 332 ATP + PAS_chr1-1_0498_subunit → 332 H+ + 332 Phosphate + 9 L-Glutamine + 6 L-Glutamate + 332 ADP + 2 L-Methionine + 18 L-Serine + 18 L-Alanine + 10 L-Aspartate + 19 Glycine + 7 L-Asparagine + 10 L-Arginine + 8 L-Tryptophan + 19 L-Phenylalanine + 14 L-Lysine + 10 L-Tyrosine + 17 L-Threonine + 8 L-Cysteine + 30 L-Leucine + 5 L-Histidine + 16 L-Valine + 18 L-Proline + 13 L-Isoleucine  (cytoplasm)

4463. PAS chr1-1 0498 OG M1 GLOG Golgi O linked manosylation I sec KTR complex (PAS_chr1-1_0498_GLOG_Golgi_O_linked_manosylation_I_sec_KTR_complex)
   2 GDP-D-mannose + PAS_chr1-1_0498_OG_M1 → 2 GDP + PAS_chr1-1_0498_OG_M1_GOG_G1  (Golgi)

4464. PAS_chr1-1_0498_OG_M1_GOG_G1 Mature (PAS_chr1-1_0498_Mature)
   PAS_chr1-1_0498_OG_M1_GOG_G1 → PAS_chr1-1_0498_OG_M1_GOG_G1_mature  (Golgi)

4465. PAS_chr1-3_0024 folding into m (PAS_chr1-3_0024_folding_m)
   PAS_chr1-3_0024_peptide → PAS_chr1-3_0024_folding  (mitochondrion)

4466. PAS_chr1-3_0024 Misfolding (PAS_chr1-3_0024_misfold_m)
   PAS_chr1-3_0024_folding → PAS_chr1-3_0024_misfolding  (mitochondrion)

4467. PAS_chr1-3_0024 Misfolding (PAS_chr1-3_0024_degradation_misfolding_m)
   PAS_chr1-3_0024_misfolding → PAS_chr1-3_0024_subunit  (mitochondrion)

4468. PAS_chr1-3_0052 folding into m (PAS_chr1-3_0052_folding_m)
   PAS_chr1-3_0052_peptide → PAS_chr1-3_0052_folding  (mitochondrion)

4469. PAS_chr1-3_0052 Misfolding (PAS_chr1-3_0052_misfold_m)
   PAS_chr1-3_0052_folding → PAS_chr1-3_0052_misfolding  (mitochondrion)

4470. PAS_chr1-3_0052 Misfolding (PAS_chr1-3_0052_degradation_misfolding_m)
   PAS_chr1-3_0052_misfolding → PAS_chr1-3_0052_subunit  (mitochondrion)

4471. PAS_chr1-3_0066_degradation_misfolding_c
   PAS_chr1-3_0066_misfolding → PAS_chr1-3_0066_subunit  (cytoplasm)

4472. r_PAS_chr1-3_0066_subunit_degradation
   1110 H2O + 1110 ATP + PAS_chr1-3_0066_subunit → 1110 H+ + 1110 Phosphate + 37 L-Glutamine + 47 L-Glutamate + 1110 ADP + 23 L-Methionine + 70 L-Serine + 39 L-Alanine + 48 L-Aspartate + 50 Glycine + 48 L-Asparagine + 36 L-Arginine + 13 L-Tryptophan + 58 L-Phenylalanine + 36 L-Lysine + 34 L-Tyrosine + 49 L-Threonine + 7 L-Cysteine + 96 L-Leucine + 21 L-Histidine + 59 L-Valine + 21 L-Proline + 63 L-Isoleucine  (cytoplasm)

4473. PAS chr1-3 0066 M8 GLNG Golgi N linked glycosylation I sec Och1p complex (PAS_chr1-3_0066_GLNG_Golgi_N_linked_glycosylation_I_sec_Och1p_complex)
   2 GDP-D-mannose + PAS_chr1-3_0066_M8 → 2 GDP + PAS_chr1-3_0066_M8_GNG_G1  (Golgi)

4474. PAS chr1-3 0066 M8 GLNG Golgi N linked glycosylation II sec MPOLI complex (PAS_chr1-3_0066_GLNG_Golgi_N_linked_glycosylation_II_sec_MPOLI_complex)
   3.6 GDP-D-mannose + PAS_chr1-3_0066_M8_GNG_G1 → 3.6 GDP + PAS_chr1-3_0066_M8_GNG_G2  (Golgi)

4475. PAS chr1-3 0066 M8 GLNG Golgi N linked glycosylation III sec MPoLII complex (PAS_chr1-3_0066_GLNG_Golgi_N_linked_glycosylation_III_sec_MPoLII_complex)
   12 GDP-D-mannose + PAS_chr1-3_0066_M8_GNG_G2 → 12 GDP + PAS_chr1-3_0066_M8_GNG_G3  (Golgi)

4476. PAS chr1-3 0066 M8 GLNG Golgi N linked glycosylation II sec Mnn2pA complex (PAS_chr1-3_0066_GLNG_Golgi_N_linked_glycosylation_II_sec_Mnn2pA_complex)
   0.4 GDP-D-mannose + PAS_chr1-3_0066_M8_GNG_G3 → 0.4 GDP + PAS_chr1-3_0066_M8_GNG_G4  (Golgi)

4477. PAS_chr1-3_0066_M8_GNG_G4 Mature (PAS_chr1-3_0066_Mature)
   PAS_chr1-3_0066_M8_GNG_G4 → PAS_chr1-3_0066_M8_GNG_G4_mature  (Golgi)

4478. PAS chr1-3 0066 M8 GLNG Golgi N linked glycosylation II sec Mnn2pB complex (PAS_chr1-3_0066_GLNG_Golgi_N_linked_glycosylation_II_sec_Mnn2pB_complex)
   0.4 GDP-D-mannose + PAS_chr1-3_0066_M8_GNG_G3 → 0.4 GDP + PAS_chr1-3_0066_M8_GNG_G4  (Golgi)

4479. PAS chr1-3 0066 M8 GLNG Golgi N linked glycosylation II sec Mnn2pC complex (PAS_chr1-3_0066_GLNG_Golgi_N_linked_glycosylation_II_sec_Mnn2pC_complex)
   0.4 GDP-D-mannose + PAS_chr1-3_0066_M8_GNG_G3 → 0.4 GDP + PAS_chr1-3_0066_M8_GNG_G4  (Golgi)

4480. PAS_chr1-3_0070 folding into m (PAS_chr1-3_0070_folding_m)
   PAS_chr1-3_0070_peptide → PAS_chr1-3_0070_folding  (mitochondrion)

4481. PAS_chr1-3_0070 Misfolding (PAS_chr1-3_0070_misfold_m)
   PAS_chr1-3_0070_folding → PAS_chr1-3_0070_misfolding  (mitochondrion)

4482. PAS_chr1-3_0070 Misfolding (PAS_chr1-3_0070_degradation_misfolding_m)
   PAS_chr1-3_0070_misfolding → PAS_chr1-3_0070_subunit  (mitochondrion)

4483. PAS chr1-3 0081 ERAD misfold sec Kar2p complex (PAS_chr1-3_0081_misfold_ERAD_sec_Kar2p_complex)
   17 ATP + 17 H2O + PAS_chr1-3_0081 → 17 ADP + 17 Phosphate + 17 H+ + PAS_chr1-3_0081_misf  (endoplasmic reticulum)

4484. PAS_chr1-3_0081_ERAD2B
   PAS_chr1-3_0081_misf → PAS_chr1-3_0081_misf_G1  (endoplasmic reticulum)

4485. PAS_chr1-3_0081_ER no real function3 (PAS_chr1-3_0081_ERAD3B)
   PAS_chr1-3_0081_misf_G1 → PAS_chr1-3_0081_misf_G2  (endoplasmic reticulum)

4486. PAS_chr1-3_0081_ER no real function4 (PAS_chr1-3_0081_ERAD4B)
   PAS_chr1-3_0081_misf_G2 → PAS_chr1-3_0081_misf_G3  (endoplasmic reticulum)

4487. PAS chr1-3 0081 GPImisfoldII (PAS_chr1-3_0081_ERAD5B)
   PAS_chr1-3_0081_misf_G3 → PAS_chr1-3_0081_misf_G4  (endoplasmic reticulum)

4488. PAS chr1-3 0081 sec Ubc6p Ubc7p Hrd1p Hrd3p Der1p complex (PAS_chr1-3_0081_ERADM_sec_Ubc6p_Ubc7p_Hrd1p_Hrd3p_Der1p_complex)
   PAS_chr1-3_0081_misf_G4 → PAS_chr1-3_0081_misf_G5  (endoplasmic reticulum)

4489. PAS_chr1-3_0081_ERADM2_sec_Ubc6p_Ubc7p_Doa10p_complex
   PAS_chr1-3_0081_misf_G4 → PAS_chr1-3_0081_misf_G5  (endoplasmic reticulum)

4490. PAS_chr1-3_0081_cycle_accumulation
   PAS_chr1-3_0081_misf → PAS_chr1-3_0081_misf2  (endoplasmic reticulum)

4491. PAS chr1-3 0081 cycle accumulation sec acc kar2p complex (PAS_chr1-3_0081_cycle_accumulation_sec_acc_Kar2p_complex)
   170 ATP + 170 H2O + PAS_chr1-3_0081_misf2 → 170 ADP + 170 Phosphate + 170 H+ + PAS_chr1-3_0081_misfolding_acc  (endoplasmic reticulum)

4492. PAS chr1-3 0081 ERAD sec Dsk2p Rad23p Uba1p complex (PAS_chr1-3_0081_ERAD7C_sec_Dsk2p_Rad23p_Uba1p_complex)
   PAS_chr1-3_0081_misf_G6 → PAS_chr1-3_0081_misfolding  (cytoplasm)

4493. PAS_chr1-3_0081_degradation_misfolding_c
   PAS_chr1-3_0081_misfolding → PAS_chr1-3_0081_subunit  (cytoplasm)

4494. r_PAS_chr1-3_0081_subunit_degradation
   859 H2O + 859 ATP + PAS_chr1-3_0081_subunit → 859 H+ + 859 Phosphate + 21 L-Glutamine + 48 L-Glutamate + 859 ADP + 13 L-Methionine + 51 L-Serine + 50 L-Alanine + 22 L-Aspartate + 36 Glycine + 22 L-Asparagine + 35 L-Arginine + 3 L-Tryptophan + 29 L-Phenylalanine + 51 L-Lysine + 21 L-Tyrosine + 43 L-Threonine + 8 L-Cysteine + 71 L-Leucine + 11 L-Histidine + 47 L-Valine + 33 L-Proline + 47 L-Isoleucine  (cytoplasm)

4495. PAS_chr1-3_0081_COPII_TransM_ERGL1B_sec_Sec12p_Sar1p_Sec23p_Sec24p_Bet1p_Bos1p_complex Pre budding complex forming for soluble proteins (PAS_chr1-3_0081_COPII_TransM_ERGL1B_sec_Sec12p_Sar1p_Sec23p_Sec24p_Bet1p_Bos1p_complex)
   H2O + GTP + PAS_chr1-3_0081 → Phosphate + H+ + GDP + PAS_chr1-3_0081_COP_coated  (endoplasmic reticulum)

4496. PAS_chr1-3_0081_COPII_TransM_ERGL1B_sec_Sec12p_Sar1p_Shl23p_Lst1p_Bet1p_Bos1p_complex Pre budding complex forming for soluble proteins (PAS_chr1-3_0081_COPII_TransM_ERGL1B_sec_Sec12p_Sar1p_Shl23p_Lst1p_Bet1p_Bos1p_complex)
   H2O + GTP + PAS_chr1-3_0081 → Phosphate + H+ + GDP + PAS_chr1-3_0081_COP_coated  (endoplasmic reticulum)

4497. PAS_chr1-3_0081 Mature (PAS_chr1-3_0081_Mature)
   PAS_chr1-3_0081 → PAS_chr1-3_0081_mature  (Golgi)

4498. PAS_chr1-3_0083 folding into n (PAS_chr1-3_0083_folding_n)
   PAS_chr1-3_0083_peptide → PAS_chr1-3_0083_folding  (nucleus)

4499. DNA_no_1_fwd_complex_formation
   PAS_chr3_0765_folding [nucleus] + PAS_chr3_0703_folding [mitochondrion] + PAS_chr2-1_0868_folding [nucleus] + PAS_chr2-1_0163_folding [nucleus] + PAS_chr2-1_0100_folding [nucleus] + PAS_chr2-1_0697_folding [nucleus] + PAS_chr2-2_0349_folding [nucleus] + PAS_chr1-4_0703_folding [nucleus] + PAS_chr4_0229_folding [nucleus] + PAS_chr1-3_0083_folding [nucleus] → DNA_no_1_fwd_complex [cytoplasm]

4500. PAS_chr1-3_0083 Misfolding (PAS_chr1-3_0083_misfold_n)
   PAS_chr1-3_0083_folding → PAS_chr1-3_0083_misfolding  (nucleus)

4501. PAS_chr1-3_0083 Misfolding (PAS_chr1-3_0083_degradation_misfolding_n)
   PAS_chr1-3_0083_misfolding → PAS_chr1-3_0083_subunit  (nucleus)

4502. PAS_chr1-3_0094 folding into m (PAS_chr1-3_0094_folding_m)
   PAS_chr1-3_0094_peptide → PAS_chr1-3_0094_folding  (mitochondrion)

4503. PAS_chr1-3_0094 Misfolding (PAS_chr1-3_0094_misfold_m)
   PAS_chr1-3_0094_folding → PAS_chr1-3_0094_misfolding  (mitochondrion)

4504. PAS_chr1-3_0094 Misfolding (PAS_chr1-3_0094_degradation_misfolding_m)
   PAS_chr1-3_0094_misfolding → PAS_chr1-3_0094_subunit  (mitochondrion)

4505. PAS_chr1-3_0104 folding into m (PAS_chr1-3_0104_folding_m)
   PAS_chr1-3_0104_peptide → PAS_chr1-3_0104_folding  (mitochondrion)

4506. PAS_chr1-3_0104 Misfolding (PAS_chr1-3_0104_misfold_m)
   PAS_chr1-3_0104_folding → PAS_chr1-3_0104_misfolding  (mitochondrion)

4507. PAS_chr1-3_0104 Misfolding (PAS_chr1-3_0104_degradation_misfolding_m)
   PAS_chr1-3_0104_misfolding → PAS_chr1-3_0104_subunit  (mitochondrion)

4508. PAS chr1-3 0117 ERAD misfold sec Kar2p complex (PAS_chr1-3_0117_misfold_ERAD_sec_Kar2p_complex)
   2 ATP + 2 H2O + PAS_chr1-3_0117 → 2 ADP + 2 Phosphate + 2 H+ + PAS_chr1-3_0117_misf  (endoplasmic reticulum)

4509. PAS_chr1-3_0117_ERAD2B
   PAS_chr1-3_0117_misf → PAS_chr1-3_0117_misf_G1  (endoplasmic reticulum)

4510. PAS_chr1-3_0117_ER no real function3 (PAS_chr1-3_0117_ERAD3B)
   PAS_chr1-3_0117_misf_G1 → PAS_chr1-3_0117_misf_G2  (endoplasmic reticulum)

4511. PAS_chr1-3_0117_ER no real function4 (PAS_chr1-3_0117_ERAD4B)
   PAS_chr1-3_0117_misf_G2 → PAS_chr1-3_0117_misf_G3  (endoplasmic reticulum)

4512. PAS chr1-3 0117 GPImisfoldII (PAS_chr1-3_0117_ERAD5B)
   PAS_chr1-3_0117_misf_G3 → PAS_chr1-3_0117_misf_G4  (endoplasmic reticulum)

4513. PAS_chr1-3_0117_Survaliancecplx formation of misfoled protein_Yos9p_Hrd3p_Hrd1p_Usa1p_Der1p (PAS_chr1-3_0117_ERADL_sec_Ubc6p_Ubc7p_Yos9p_Hrd1p_Hrd3p_Der1p_Usa1p_complex)
   PAS_chr1-3_0117_misf_G4 → PAS_chr1-3_0117_misf_G5  (endoplasmic reticulum)

4514. PAS_chr1-3_0117_cycle_accumulation
   PAS_chr1-3_0117_misf → PAS_chr1-3_0117_misf2  (endoplasmic reticulum)

4515. PAS chr1-3 0117 cycle accumulation sec acc kar2p complex (PAS_chr1-3_0117_cycle_accumulation_sec_acc_Kar2p_complex)
   20 ATP + 20 H2O + PAS_chr1-3_0117_misf2 → 20 ADP + 20 Phosphate + 20 H+ + PAS_chr1-3_0117_misfolding_acc  (endoplasmic reticulum)

4516. PAS chr1-3 0117 ERAD sec Dsk2p Rad23p Uba1p complex (PAS_chr1-3_0117_ERAD7C_sec_Dsk2p_Rad23p_Uba1p_complex)
   PAS_chr1-3_0117_misf_G6 → PAS_chr1-3_0117_misfolding  (cytoplasm)

4517. PAS_chr1-3_0117_degradation_misfolding_c
   PAS_chr1-3_0117_misfolding → PAS_chr1-3_0117_subunit  (cytoplasm)

4518. r_PAS_chr1-3_0117_subunit_degradation
   75 H2O + 75 ATP + PAS_chr1-3_0117_subunit → 75 H+ + 75 Phosphate + L-Glutamate + 75 ADP + 3 L-Methionine + L-Serine + 6 L-Alanine + 5 L-Aspartate + 3 Glycine + 2 L-Asparagine + 5 L-Arginine + 3 L-Phenylalanine + 2 L-Lysine + 4 L-Tyrosine + 4 L-Threonine + 6 L-Leucine + 3 L-Histidine + 3 L-Valine + 7 L-Proline + L-Isoleucine  (cytoplasm)

4519. PAS_chr1-3_0117_COPII_TransM_ERGL1B_sec_Sec12p_Sar1p_Sec23p_Sec24p_Bet1p_Bos1p_complex Pre budding complex forming for soluble proteins (PAS_chr1-3_0117_COPII_TransM_ERGL1B_sec_Sec12p_Sar1p_Sec23p_Sec24p_Bet1p_Bos1p_complex)
   H2O + GTP + PAS_chr1-3_0117 → Phosphate + H+ + GDP + PAS_chr1-3_0117_COP_coated  (endoplasmic reticulum)

4520. PAS_chr1-3_0117_COPII_TransM_ERGL1B_sec_Sec12p_Sar1p_Shl23p_Lst1p_Bet1p_Bos1p_complex Pre budding complex forming for soluble proteins (PAS_chr1-3_0117_COPII_TransM_ERGL1B_sec_Sec12p_Sar1p_Shl23p_Lst1p_Bet1p_Bos1p_complex)
   H2O + GTP + PAS_chr1-3_0117 → Phosphate + H+ + GDP + PAS_chr1-3_0117_COP_coated  (endoplasmic reticulum)

4521. PAS_chr1-3_0117 Mature (PAS_chr1-3_0117_Mature)
   PAS_chr1-3_0117 → PAS_chr1-3_0117_mature  (Golgi)

4522. PAS_chr1-3_0138_degradation_misfolding_c
   PAS_chr1-3_0138_misfolding → PAS_chr1-3_0138_subunit  (cytoplasm)

4523. r_PAS_chr1-3_0138_subunit_degradation
   494 H2O + 494 ATP + PAS_chr1-3_0138_subunit → 494 H+ + 494 Phosphate + 16 L-Glutamine + 27 L-Glutamate + 494 ADP + 13 L-Methionine + 33 L-Serine + 13 L-Alanine + 32 L-Aspartate + 22 Glycine + 18 L-Asparagine + 17 L-Arginine + 6 L-Tryptophan + 26 L-Phenylalanine + 25 L-Lysine + 23 L-Tyrosine + 16 L-Threonine + 7 L-Cysteine + 28 L-Leucine + 8 L-Histidine + 18 L-Valine + 13 L-Proline + 20 L-Isoleucine  (cytoplasm)

4524. PAS chr1-3 0138 M8 GLNG Golgi N linked glycosylation I sec Och1p complex (PAS_chr1-3_0138_GLNG_Golgi_N_linked_glycosylation_I_sec_Och1p_complex)
   2 GDP-D-mannose + PAS_chr1-3_0138_M8 → 2 GDP + PAS_chr1-3_0138_M8_GNG_G1  (Golgi)

4525. PAS chr1-3 0138 M8 GLNG Golgi N linked glycosylation II sec MPOLI complex (PAS_chr1-3_0138_GLNG_Golgi_N_linked_glycosylation_II_sec_MPOLI_complex)
   3.6 GDP-D-mannose + PAS_chr1-3_0138_M8_GNG_G1 → 3.6 GDP + PAS_chr1-3_0138_M8_GNG_G2  (Golgi)

4526. PAS chr1-3 0138 M8 GLNG Golgi N linked glycosylation III sec MPoLII complex (PAS_chr1-3_0138_GLNG_Golgi_N_linked_glycosylation_III_sec_MPoLII_complex)
   12 GDP-D-mannose + PAS_chr1-3_0138_M8_GNG_G2 → 12 GDP + PAS_chr1-3_0138_M8_GNG_G3  (Golgi)

4527. PAS chr1-3 0138 M8 GLNG Golgi N linked glycosylation II sec Mnn2pA complex (PAS_chr1-3_0138_GLNG_Golgi_N_linked_glycosylation_II_sec_Mnn2pA_complex)
   0.4 GDP-D-mannose + PAS_chr1-3_0138_M8_GNG_G3 → 0.4 GDP + PAS_chr1-3_0138_M8_GNG_G4  (Golgi)

4528. PAS_chr1-3_0138_M8_GNG_G4 Mature (PAS_chr1-3_0138_Mature)
   PAS_chr1-3_0138_M8_GNG_G4 → PAS_chr1-3_0138_M8_GNG_G4_mature  (Golgi)